Organism: Escherichia coli DORA_B_14
Category: Metabolite Pathway / Metabolic
Propagated by homology from SMP0641533

## Summary
Phospholipids are membrane components in E. coli. The major phospholipids of E. coli are phosphatidylethanolamine, phosphatidylglycerol, and cardiolipin. All phospholipids contain sn-glycerol-3-phosphate esterified with fatty acids at the sn-1 and sn-2 positions. The reaction starts from a glycerone phosphate (dihydroxyacetone phosphate) produced in glycolysis. The glycerone phosphate is transformed into an sn-glycerol 3-phosphate (glycerol 3 phosphate) by NADPH-driven glycerol-3-phosphate dehydrogenase. sn-Glycerol 3-phosphate is transformed to a 1-acyl-sn-glycerol 3-phosphate (lysophosphatidic acid). This can be achieved by an sn-glycerol-3-phosphate acyltransferase that interacts either with a long-chain acyl-CoA or with an acyl-[acp]. The 1-acyl-sn-glycerol 3-phosphate is transformed into a 1,2-diacyl-sn-glycerol 3-phosphate (phosphatidic acid) through a 1-acylglycerol-3-phosphate O-acyltransferase. This compound is then converted into a CPD-diacylglycerol through a CTP phosphatidate cytididyltransferase. CPD-diacylglycerol can be transformed either into an L-1-phosphatidylserine or an L-1-phosphatidylglycerol-phosphate through a phosphatidylserine synthase or a phosphatidylglycerophosphate synthase, respectively. The L-1-phosphatidylserine transforms into L-1-phosphatidylethanolamine through a phosphatidylserine decarboxylase. On the other hand, L-1-phosphatidylglycerol-phosphate gets transformed into an L-1-phosphatidyl-glycerol through a phosphatidylglycerophosphatase. These 2 products combine to produce a cardiolipin and an ethanolamine. The L-1 phosphatidyl-glycerol can also interact with cardiolipin synthase resulting in a glycerol and a cardiolipin.

## References
PMID 8041620, PMID 9278503, PMID 16738553, PMID 10074094, PMID 6251087, PMID 6997313, PMID 1557036, PMID 2995358, PMID 2002065, PMID 9205837, PMID 3042771, PMID 7610040, PMID 2846511, PMID 8940025, PMID 9097039, PMID 2846510, PMID 8905232

Pathway: Cardiolipin Biosynthesis CL(19:0/18:1(11Z)/19:0/18:1(11Z)) (SMP0671929)